AGORA2 Klebsiella pneumoniae subsp rhinoscleris ATCC 13884: Bile acid metabolism
Organism: Klebsiella pneumoniae subsp rhinoscleris ATCC 13884
4 reactions and 5 genes.
Reactions are grouped by the subsystem they have in other AGORA2 strains.

1. 7alpha,12alpha-dihydroxy-3-oxochol-4-enoate hydro-lyase (DHOCEHL)
   7alpha,12alpha-Dihydroxy-3-oxochol-4-enoate ⇌ H2O + 12alpha-Hydroxy-3-oxochola-4,6-dienoate  (cytoplasm)
   Genes: WP_004142806.1

2. Glycodeoxycholate hydrolysis by bile salt hydrolase (EC 3.5.1.24), periplasmatic (GDCABSHepp)
   Glycodeoxycholic Acid + H2O → deoxycholic acid + Glycine + H+  (periplasm)

3. rxn03289 (HC01459OR)
   3alpha,7alpha,12alpha,24-Tetrahydroxy-5beta-cholestanoyl-CoA + NAD+ ⇌ 3alpha,7alpha,12alpha-trihydroxy-24-oxo-5beta-cholestan-26-oyl-CoA(4-) + H+ + NADH  (cytoplasm)
   Genes: BN1223_RS25375 or BN1223_RS19840 or WP_004140114.1 or BN1223_RS05985

4. Taurodeoxycholate hydrolysis by bile salt hydrolase (EC 3.5.1.24), periplasmatic (TDCABSHepp)
   H2O + Taurodeoxycholic acid → deoxycholic acid + Taurine  (periplasm)

Genes: WP_004142806.1, BN1223_RS25375, BN1223_RS19840, WP_004140114.1, BN1223_RS05985